Porphyrin and chlorophyll metabolism in an organism or community that the file does not name
Subsystem of 1496.6001.PATRIC.KEGGprot.bhi (csbl/cdifficile_diet_interactions), a genome-scale metabolic model of an organism or community that the file does not name. It holds 39 reactions and 46 genes.
The model file names no subsystems; reactions are grouped by the subsystem or pathway that their identifiers have in BiGG, VMH, KEGG or MetaCyc, so a group may be only a fragment of its pathway.
Gene identifiers with a prefix, such as cdf:CD630_34310, appear to be sequence matches in KEGG and can belong to other species.

1. threonine-phosphate synthase (rxn10609_c), EC 2.7.1.-, 2.7.1.177
   L-Threonine + ATP <=> ADP + H+ + L-Threonine phosphate  (cytosol)
   Genes: cdf:CD630_34310

2. L-threonine-O-3-phosphate carboxy-lyase (rxn04385_c), EC 4.1.1.81
   L-Threonine phosphate + H+ => (R)-1-Aminopropan-2-yl phosphate + CO2  (cytosol)
   Genes: cdf:CD630_34320 or cdc:CD196_2533

3. Adenosylcobinamide-Phosphate Synthase (rxn24142_c), EC 6.3.1.10
   ATP + (R)-1-Aminopropan-2-yl phosphate + Adenosylcobyric acid <=> ADP + Phosphate + H+ + Adenosyl cobinamide phosphate  (cytosol)
   Genes: cdc:CD196_3209 or thv:ADU37_CDS17790

4. rxn04413 (rxn04413_c), EC 2.7.1.156
   Adenosyl cobinamide + GTP <=> Adenosyl cobinamide phosphate + GDP + H+  (cytosol)
   Genes: cdf:CD630_34380

5. Adenosyl cobinamide phosphate guanyltransferase (rxn03537_c), EC 2.7.7.62
   GTP + Adenosyl cobinamide phosphate <=> Adenosylcobinamide-GDP + PPi  (cytosol)
   Genes: cdf:CD630_34380 or nid:NPIRD3C_0475

6. Cobs (rxn19322_c), EC 2.7.8.26
   alpha-Ribazole + Adenosylcobinamide-GDP <=> H+ + GMP + Calomide  (cytosol)
   Genes: cdf:CD630_34370

7. Atp:Cob(I)Alamin Co-Beta-Adenosyltransferase (rxn08194_c), EC 2.5.1.17
   Cbl + ATP <=> Calomide + Triphosphate  (cytosol)
   Genes: cdf:CD630_19190

8. Adenosyl cobinamide kinase (rxn03536_c), EC 2.7.1.156
   Adenosyl cobinamide + ATP <=> Adenosyl cobinamide phosphate + ADP + H+  (cytosol)
   Genes: cdf:CD630_34380

9. RXN-10642 (rxn35415_c), EC 4.1.1.37
   UroporphyrinogenI + 4 H+ => CoproporphyrinogenI + 4 CO2  (cytosol)
   Genes: cdc:CD196_1655

10. (S)-4-Amino-5-oxopentanoate 4,5-aminomutase (rxn38136_c), EC 5.4.3.8
   L-Glutamate1-semialdehyde <=> 5-Aminolevulinate  (cytosol)
   Genes: ncn:BZZ01_15460

11. 5-Aminolevulinate hydro-lyase(adding 5-aminolevulinate and (rxn28081_c), EC 4.2.1.24
   2 5-Aminolevulinate => 2 H2O + H+ + Porphobilinogen  (cytosol)
   Genes: cdf:CD630_34190

12. (4-[2-carboxyethyl]-3-[carboxymethyl]pyrrol-2-yl)methyltransferase (hydrolysing) (rxn30743_c), EC 2.5.1.61, 4.3.1.8
   4 Porphobilinogen + H2O => 4 NH3 + Hydroxymethylbilane  (cytosol)
   Genes: cdc:CD196_3197

13. Hydroxymethylbilane hydro-lyase(cyclizing) (rxn31104_c), EC 4.2.1.75
   Hydroxymethylbilane <=> UroporphyrinogenIII + H2O  (cytosol)
   Genes: cdf:CD630_34200 or ial:IALB_0540

14. Uroporphyrinogen Methyltransferase (rxn35413_c), EC 2.1.1.107
   2 S-Adenosyl-L-methionine + UroporphyrinogenIII <=> 2 S-Adenosyl-homocysteine + Precorrin 2 + H+  (cytosol)
   Genes: cdf:CD630_34200

15. S-Adenosyl-L-Methionine:Cobalt-Precorrin-5B (C1)-Methyltransferase (rxn07587_c), EC 2.1.1.195
   Cobalt-precorrin 5B + S-Adenosyl-L-methionine <=> Cobalt-precorrin 6 + S-Adenosyl-homocysteine + H+  (cytosol)
   Genes: pth:PTH_0951 or shi:Shel_21220 or fpa:FPR_29210 or cdf:CD630_34290 or fpr:FP2_02770

16. S-Adenosyl-L-methionine:precorrin-3B C17-methyltransferase (rxn03513_c), EC 2.1.1.131
   Precorrin 3B + S-Adenosyl-L-methionine <=> Precorrin 4 + S-Adenosyl-homocysteine + 2 H+  (cytosol)
   Genes: fgo:C4N16_00305 or cdf:CD630_34240

17. precorrin-3B C17-methyltransferase (rxn04047_c), EC 2.1.1.131
   Cobalt-precorrin 3 + S-Adenosyl-L-methionine <=> Cobalt-precorrin 4 + S-Adenosyl-homocysteine + H+  (cytosol)
   Genes: fgo:C4N16_00305 or cdf:CD630_34240

18. S-adenosyl-L-methionine:precorrin-4 C11 methyltransferase (rxn03514_c), EC 2.1.1.133
   S-Adenosyl-L-methionine + Precorrin 4 <=> Precorrin 5 + S-Adenosyl-homocysteine + H+  (cytosol)
   Genes: cdf:CD630_34260

19. Precorrin-4 C11-Methyltransferase (rxn30072_c), EC 2.1.1.133
   S-Adenosyl-L-methionine + Cobalt-precorrin 4 <=> Cobalt-precorrin 5 + S-Adenosyl-homocysteine  (cytosol)
   Genes: cdf:CD630_34260

20. Cobalt-Precorrin5A Hydrolase (rxn30256_c), EC 3.7.1.12
   H2O + Cobalt-precorrin 5 <=> H+ + Acetaldehyde + Cobalt-precorrin 5B  (cytosol)
   Genes: cdf:CD630_34250

21. precorrin-6A reductase (rxn04050_c), EC 1.3.1.54
   NADPH + 2 H+ + Cobalt-precorrin 6 <=> Cobalt-precorrin 6B + NADP  (cytosol)
   Genes: cdf:CD630_34230

22. S-Adenosyl-L-methionine:uroporphyrin-III C-methyltransferase (rxn02774_c), EC 1.3.1.76
   NAD + Precorrin 2 <=> NADH + 2 H+ + Sirohydrochlorin  (cytosol)
   Genes: cdf:CD630_34180

23. Anaerobic Cobalt Chelatase (rxn37661_c), EC 4.99.1.3
   Co2+ + Sirohydrochlorin <=> Cobalt-precorrin 2 + 2 H+  (cytosol)
   Genes: kal:KALB_1452 or cdf:CD630_34220

24. Sirohydrochlorin Ferrochelatase (rxn28987_c), EC 4.99.1.4
   Sirohydrochlorin + Fe2+ <=> Siroheme + 2 H+  (cytosol)
   Genes: cdf:CD630_34180

25. Uroporphyrinogen Iii Decarboxylase (rxn27432_c), EC 4.1.1.37
   4 H+ + UroporphyrinogenIII => 4 CO2 + CoproporphyrinogenIII  (cytosol)
   Genes: cdc:CD196_1655

26. Coproporphyrinogen-Iii:S-Adenosyl-L-Methionine Oxidoreductase(Decarboxylating) (rxn32318_c), EC 1.3.98.3, 1.3.99.22
   CoproporphyrinogenIII + 2 S-Adenosyl-L-methionine <=> ProtoporphyrinogenIX + 2 5'-Deoxyadenosine + 2 CO2 + 2 L-Methionine  (cytosol)
   Genes: roc:HF520_03170 or dca:Desca_0473 or hcv:FTV88_0524 or grl:LPB144_08830

27. protoporphyrinogen IX:menaquinone oxidoreductase (rxn16331_c), EC 1.3.5.3
   ProtoporphyrinogenIX + 3 mql7 <=> Protoporphyrin + 3 Menaquinol  (cytosol)
   Genes: mhaz:BHR79_08075 or cdf:CD630_16790

28. Magnesium-protoporphyrin IX chelatase (rxn38539_c), EC 6.6.1.1
   Mg + H2O + ATP + Protoporphyrin <=> Mg-protoporphyrin IX + ADP + Phosphate + 3 H+  (cytosol)
   Genes: cyb:CYB_0714

29. Ferroxidase, Iron Ii:Oxygen Oxidoreductase (rxn31826_c), EC 1.16.3.1
   4 Fe2+ + O2 + 4 H+ <=> 4 fe3 + 2 H2O  (cytosol)
   Genes: hcv:FTV88_2344 or tep:TepRe1_0133 or cdf:CD630_28650 or saci:Sinac_7157

30. adenosylcobyric acid synthase (glutamine-hydrolysing) (rxn03540_c), EC 6.3.5.10
   Adenosyl cobyrinate diamide + 4 H2O + 4 ATP + 4 L-Glutamine <=> Adenosylcobyric acid + 4 ADP + 4 Phosphate + 4 L-Glutamate + 4 H+  (cytosol)
   Genes: cdf:CD630_34350

31. Cobyrinate:L-Glutamine Amido-Ligase (Adp-Forming) (rxn06979_c), EC 6.3.5.11
   2 H2O + 2 ATP + 2 L-Glutamine + Cobyrinate <=> Cob(II)yrinate diamide + 2 ADP + 2 Phosphate + 2 L-Glutamate + 2 H+  (cytosol)
   Genes: cdc:CD196_3210

32. rxn06887 (rxn06887_c), EC 6.3.5.9
   2 H2O + 2 ATP + 2 L-Glutamine + Hydrogenobyrinate <=> Hydrogenobyrinate diamide + 2 ADP + 2 Phosphate + 2 L-Glutamate + 2 H+  (cytosol)
   Genes: cdc:CD196_3210

33. Hydrogenobyrinic-Acid-A,C-Diamide:Cobalt Cobalt-Ligase (Adp-Forming) (rxn10476_c), EC 6.6.1.2
   H2O + ATP + Co2+ + Hydrogenobyrinate diamide <=> ADP + Phosphate + 5 H+ + Cob(II)yrinate diamide  (cytosol)
   Genes: ruk:A4V00_03225

34. adenosylcobyric acid:(R)-1-aminopropan-2-ol ligase (ADP-forming) (rxn05054_c), EC 6.3.1.10
   1-Aminopropan-2-ol + ATP + Adenosylcobyric acid <=> ADP + Phosphate + H+ + Adenosyl cobinamide  (cytosol)
   Genes: cdc:CD196_3209 or thv:ADU37_CDS17790

35. CobT (rxn38087_c), EC 2.4.2.21
   Dimethylbenzimidazole + Nicotinate ribonucleotide <=> H+ + Niacin + alpha-Ribazole 5'-phosphate  (cytosol)
   Genes: cdf:CD630_34390

36. alpha-ribazole 5-phosphate phosphatase (rxn03150_c), EC 3.1.3.73
   H2O + alpha-Ribazole 5'-phosphate => alpha-Ribazole + Phosphate  (cytosol)
   Genes: thep:DYI95_010310 or cdc:CD196_3212

37. precorrin-8X methylmutase (rxn04052_c), EC 5.4.1.2, 5.4.99.60
   Cobalt-precorrin 8 <=> Cobyrinate + H+  (cytosol)
   Genes: cdf:CD630_34300

38. Precorrin 8X 11,12-methylmutase (rxn03512_c), EC 5.4.1.2, 5.4.99.61
   Precorrin 8 + 3 H+ <=> Hydrogenobyrinate  (cytosol)
   Genes: cdf:CD630_34300

39. precorrin-6Y:NADP+ oxidoreductase (rxn03492_c), EC 1.3.1.54
   Precorrin 6B + NADP <=> Precorrin 6A + NADPH + H+  (cytosol)
   Genes: cdf:CD630_34230